Phenylalanine metabolism in Escherichia coli STEC B2F1
Subsystem of AGORA2 Escherichia coli STEC B2F1, a genome-scale metabolic model of Escherichia coli STEC B2F1, version 2.01. It holds 26 reactions and 29 genes.

reaction | equation | compartment | EC | gene rule | PMID
3HCINNMH: 3-hydroxycinnamate hydroxylase | 3-hydroxycinnamic acid + H+ + NADH + O2 => 2,3-dihydroxicinnamic acid + H2O + NAD+ | cytosol | 1.14.13.- | BC34_RS21725 | -
3HPPPNH: 3-(3-hydroxy-phenyl)propionate hydroxylase | 3-(3-hydroxy-phenyl)propionate + H+ + NADH + O2 => 3-(2,3-Dihydroxyphenyl)propanoate + H2O + NAD+ | cytosol | 1.14.13.- | BC34_RS21725 | -
CINNDO: Cinnamate dioxygenase | trans-Cinnamate + H+ + NADH + O2 => cis-3-(3-carboxyethenyl)-3,5-cyclohexadiene-1,2-diol + NAD+ | cytosol | 1.14.12.19, 1.14.12.- | BC34_RS10360 or BC34_RS10355 | -
DHCIND: 2,3-dihydroxycinnamate dehydrogenase | cis-3-(3-carboxyethenyl)-3,5-cyclohexadiene-1,2-diol + NAD+ => 2,3-dihydroxicinnamic acid + H+ + NADH | cytosol | 1.3.1.87 | BC34_RS10345 | -
DDPA: 3-deoxy-D-arabino-heptulosonate 7-phosphate synthetase | D-Erythrose 4-phosphate + H2O + Phosphoenolpyruvate => 2-Dehydro-3-deoxy-D-arabino-heptonate 7-phosphate + phosphate | cytosol | 4.1.2.15 | (BC34_RS10065 or BC34_RS19615 or BC34_RS14395) and unknown genes | -
DHQS: 3-dehydroquinate synthase | 2-Dehydro-3-deoxy-D-arabino-heptonate 7-phosphate => 3-Dehydroquinate + phosphate | cytosol | 4.2.3.4 | BC34_RS06070 | -
DHQTi: 3-dehydroquinate dehydratase, irreversible | 3-Dehydroquinate => 3-Dehydroshikimate + H2O | cytosol | 4.2.1.10 | BC34_RS14460 | -
SHK3Dr: shikimate dehydrogenase | 3-Dehydroshikimate + H+ + NADPH <=> NADP+ + Shikimate | cytosol | 1.1.1.25 | BC34_RS06515 or BC34_RS14465 | -
SHKK: shikimate kinase | ATP + Shikimate => ADP + H+ + Shikimate 5-phosphate | cytosol | 2.7.1.71 | 754084.3.3571_1.peg | -
PSCVT: 3-phosphoshikimate 1-carboxyvinyltransferase | Phosphoenolpyruvate + Shikimate 5-phosphate <=> 5-O-(1-Carboxyvinyl)-3-phosphoshikimate + phosphate | cytosol | 2.5.1.19 | 754084.3.797_6.peg | -
CHORS: chorismate synthase | 5-O-(1-Carboxyvinyl)-3-phosphoshikimate => chorismate + phosphate | cytosol | 4.2.3.5 | 754084.3.2433.peg | -
CHORM: chorismate mutase | chorismate => Prephenate | cytosol | 5.4.99.5 | 754084.3.2689_10_13.peg or 754084.3.2690_10_23.peg or 754084.3.310_10.peg | -
LARGNAT: L-arogenate:2-oxoglutarate aminotransferase | L-Arogenate + Oxaloacetate <=> L-aspartate + Prephenate | cytosol | 2.6.1.57 | 754084.3.1297_21.peg or 754084.3.2127_20.peg or 754084.3.4304_16.peg or 754084.3.4578_21.peg or 754084.3.817_21.peg | -
PPNDH: prephenate dehydratase | H+ + Prephenate => CO2 + H2O + keto-phenylpyruvate | cytosol | 4.2.1.51 | 754084.3.2689_10_13.peg | -
PHETA1: Phenylalanine Transaminase | 2-Oxoglutarate + L-phenylalanine <=> L-glutamate + keto-phenylpyruvate | cytosol | 2.6.1.1, 2.6.1.42, 2.6.1.5, 2.6.1.57, 2.6.1.58, 2.6.1.9 | 754084.3.1297_21.peg or 754084.3.2127_20.peg or 754084.3.4304_16.peg or 754084.3.4578_21.peg or 754084.3.817_21.peg | -
HKNDDH: 2-hydroxy-6-ketonona-2,4-dienedioic acid hydrolase | H2O + 2-Hydroxy-6-oxonona-2,4-diene-1,9-dioate => H+ + 2-Oxopent-4-enoate + Succinate | cytosol | 3.7.1.- | BC34_RS21715 | -
OP4ENH: 2-oxopent-4-enoate hydratase | H2O + 2-Oxopent-4-enoate => 4-Hydroxy-2-oxopentanoate | cytosol | 4.2.1.80 | BC34_RS21710 | -
HOPNTAL: 4-hydroxy-2-oxopentanoate aldolase | 4-Hydroxy-2-oxopentanoate => Acetaldehyde + Pyruvate | cytosol | 4.1.3.39 | BC34_RS21700 | -
HKNTDH: 2-hydroxy-6-ketononotrienedioate hydrolase | H2O + 2-hydroxy-6-ketononatrienedioate => Fumarate + H+ + 2-Oxopent-4-enoate | cytosol | 3.7.1.14 | BC34_RS21715 | -
MELTOX: Melilotate 3-monooxygenase | H+ + Melilotate + NADH + O2 => 3-(2,3-Dihydroxyphenyl)propanoate + H2O + NAD+ | cytosol | 1.14.13.4 | BC34_RS21725 | -
PPPNDO: Phenylpropanoate Dioxygenase | H+ + NADH + O2 + Phenylpropanoate => cis-3-(3-carboxyethyl)-3,5-cyclohexadiene-1,2-diol + NAD+ | cytosol | 1.14.12.19 | BC34_RS10360 or BC34_RS10355 or (BC34_RS10340 and BC34_RS10350) | -
DHPPD: 2,3-dihydroxyphenylpropionate dehydrogenase | cis-3-(3-carboxyethyl)-3,5-cyclohexadiene-1,2-diol + NAD+ => 3-(2,3-Dihydroxyphenyl)propanoate + H+ + NADH | cytosol | 1.3.1.87 | BC34_RS10345 | -
r0545: Phenylacetaldehyde:NAD+ Oxidoreductase Phenylalanine Metabolism Styrene Degradation | H2O + NAD+ + phenylacetaldehyde => 2 H+ + NADH + phenylacetate | cytosol | 1.2.1.5 | BC34_RS16365 | -
PACCOAL: Phenylacetate Coenzyme A Ligase | ATP + CoA + phenylacetate => AMP + phenylacetyl-CoA(4-) + Diphosphate | cytosol | 6.2.1.30 | BC34_RS16430 | -
PHACOAO: predicted multicomponent oxygenase/reductase subunit for phenylacetic acid degradation | H2O + O2 + phenylacetyl-CoA(4-) => cis-dihydrodiol derivative of phenylacetyl-CoA | cytosol | 1.14.13.149 | - | -
KACOAT2: Beta-ketoadipyl-CoA thiolase | CoA + cis-dihydrodiol derivative of phenylacetyl-CoA + H2O => Acetyl-CoA + 3-hydroxyadipyl-CoA | cytosol | 2.3.1.16 | - | -

Genes: BC34_RS21725, 754084.3.2689_10_13.peg, 754084.3.2690_10_23.peg, 754084.3.310_10.peg, 754084.3.2433.peg, BC34_RS10360, BC34_RS10355, BC34_RS10065, BC34_RS19615, BC34_RS14395, BC34_RS10345, BC34_RS06070, BC34_RS14460, BC34_RS21715, BC34_RS21700, 754084.3.1297_21.peg, 754084.3.2127_20.peg, 754084.3.4304_16.peg, 754084.3.4578_21.peg, 754084.3.817_21.peg, BC34_RS21710, BC34_RS16430, BC34_RS10340, BC34_RS10350, 754084.3.797_6.peg, BC34_RS06515, BC34_RS14465, 754084.3.3571_1.peg, BC34_RS16365